A KEGG organism pathway
Organism: Bombus pyrosoma (Eukaryotes > Animals > Insects > Hymenoptera) (part 2 of 2)
Projected from a reference pathway through KEGG orthologs, so not all of it need apply to this organism.

Further reactions:
* Phosphatidylcholine <=> (9Z,12Z,15Z)-Octadecatrienoic acid. Phosphatidylcholine + H2O <=> 1-Acyl-sn-glycero-3-phosphocholine + (9Z,12Z,15Z)-Octadecatrienoic acid (R07859, EC 3.1.1.4). Catalysed by secretory phospholipase A2: 122567637, 122570115, 122570318, Pla2 (122574308), GXIVsPLA2 (122575170); calcium-independent phospholipase A2: iPLA2-VIA (122575109).
* Phosphatidylethanolamine <=> 1,2-Diacyl-sn-glycerol. Phosphatidylethanolamine + H2O <=> 1,2-Diacyl-sn-glycerol + Ethanolamine phosphate (R02052, EC 3.1.4.62). Catalysed by sphingomyelin synthase / ceramide phosphoethanolamine synthase / phosphatidylethanolamine phospholipase C: 122566947; ceramide phosphoethanolamine synthase / phosphatidylethanolamine phospholipase C: SMSr (122577602).
* Phosphatidylethanolamine <=> 1,2-Diacyl-sn-glycerol. CDP-ethanolamine + 1,2-Diacyl-sn-glycerol <=> CMP + Phosphatidylethanolamine (R02057, EC 2.7.8.1). Catalysed by ethanolaminephosphotransferase: 122576185; choline/ethanolamine phosphotransferase: bbc (122575377).
* ADP <=> ATP. ATP + NDP <=> ADP + Nucleoside triphosphate (R00331, EC 2.7.4.6). Catalysed by nucleoside-diphosphate kinase: 122565663, awd (122569546), nmdyn-D7 (122572154).
* L-Ornithine <=> L-Glutamate 5-semialdehyde. L-Ornithine + 2-Oxoglutarate <=> L-Glutamate 5-semialdehyde + L-Glutamate (R00667, EC 2.6.1.13). Catalysed by ornithine--oxo-acid transaminase: Oat (122575478).
* L-Glutamate 5-semialdehyde <=> L-Glutamyl 5-phosphate. L-Glutamate 5-semialdehyde + Orthophosphate + NADP+ <=> L-Glutamyl 5-phosphate + NADPH + H+ (R03313, EC 1.2.1.41). Catalysed by delta-1-pyrroline-5-carboxylate synthetase: P5CS.
* L-Ornithine <=> Putrescine. L-Ornithine <=> Putrescine + CO2 (R00670, EC 4.1.1.17). Catalysed by ornithine decarboxylase: 122568540, 122568543, 122568544.
* S-Adenosylmethioninamine + Putrescine <=> Spermidine. S-Adenosylmethioninamine + Putrescine <=> 5'-Methylthioadenosine + Spermidine (R01920, EC 2.5.1.16). Catalysed by spermidine synthase: SpdS (122574448).
* sn-Glycerol 3-phosphate <=> Glycerone phosphate. sn-Glycerol 3-phosphate + NAD+ <=> Glycerone phosphate + NADH + H+ (R00842, EC 1.1.1.8). Catalysed by glycerol-3-phosphate dehydrogenase (NAD+): Gpdh1 (122570925), 122570926.
* sn-Glycerol 3-phosphate <=> Glycerone phosphate. sn-Glycerol 3-phosphate + FAD <=> Glycerone phosphate + FADH2 (R00848, EC 1.1.5.3). Catalysed by glycerol-3-phosphate dehydrogenase: Gpo1 (122576533).
* sn-Glycerol 3-phosphate <=> 1-Acyl-sn-glycerol 3-phosphate. sn-Glycerol 3-phosphate + Acyl-CoA <=> 1-Acyl-sn-glycerol 3-phosphate + CoA (R00851, EC 2.3.1.15). Catalysed by glycerol-3-phosphate O-acyltransferase 1/2: mino (122575813); glycerol-3-phosphate O-acyltransferase 3/4: Gpat4 (122575589).
* D-Ribulose 5-phosphate <=> D-Xylulose 5-phosphate (R01529, EC 5.1.3.1). Catalysed by ribulose-phosphate 3-epimerase: Rpe (122572540).
* 4-Hydroxy-3-polyprenylbenzoate <=> 3,4-Dihydroxy-5-polyprenylbenzoate. 4-Hydroxy-3-polyprenylbenzoate + 2 Reduced [2Fe-2S] ferredoxin + Oxygen + 2 H+ <=> 3,4-Dihydroxy-5-polyprenylbenzoate + 2 Oxidized [2Fe-2S] ferredoxin + H2O (R08770, EC 1.14.15.45). Catalysed by 4-hydroxy-3-polyprenylbenzoate 5-hydroxylase / 2-methoxy-6-polyprenylphenol 4-hydroxylase: Coq6 (122567927).
* 3,4-Dihydroxy-5-polyprenylbenzoate <=> 3-Methoxy-4-hydroxy-5-polyprenylbenzoate. 3,4-Dihydroxy-5-polyprenylbenzoate + S-Adenosyl-L-methionine <=> 3-Methoxy-4-hydroxy-5-polyprenylbenzoate + S-Adenosyl-L-homocysteine (R08771, EC 2.1.1.114). Catalysed by polyprenyldihydroxybenzoate methyltransferase / 3-demethylubiquinol 3-O-methyltransferase: Coq3 (122576218).
* 3-Methoxy-4-hydroxy-5-polyprenylbenzoate <=> 2-Polyprenyl-6-methoxyphenol. 3-Methoxy-4-hydroxy-5-polyprenylbenzoate <=> 2-Polyprenyl-6-methoxyphenol + CO2 (R08772, EC 4.1.1.130). Catalysed by 4-hydroxy-3-methoxy-5-polyprenylbenzoate decarboxylase: 122569492.
* 2-Polyprenyl-6-methoxyphenol <=> 2-Polyprenyl-6-methoxy-1,4-benzoquinone. 2-Polyprenyl-6-methoxyphenol + Oxygen <=> 2-Polyprenyl-6-methoxy-1,4-benzoquinone + H2O (R08773, EC 1.14.13.-). Catalysed by 4-hydroxy-3-polyprenylbenzoate 5-hydroxylase / 2-methoxy-6-polyprenylphenol 4-hydroxylase: Coq6.
* 2-Polyprenyl-6-methoxy-1,4-benzoquinone <=> 2-Polyprenyl-3-methyl-6-methoxy-1,4-benzoquinone. 2-Polyprenyl-6-methoxy-1,4-benzoquinone + S-Adenosyl-L-methionine <=> 2-Polyprenyl-3-methyl-6-methoxy-1,4-benzoquinone + S-Adenosyl-L-homocysteine (R08774). Catalysed by 2-methoxy-6-polyprenyl-1,4-benzoquinol methylase: Coq5.
* 2-Polyprenyl-3-methyl-6-methoxy-1,4-benzoquinone <=> 2-Polyprenyl-3-methyl-5-hydroxy-6-methoxy-1,4-benzoquinone. 2-Polyprenyl-3-methyl-6-methoxy-1,4-benzoquinone + Reduced acceptor + Oxygen <=> 2-Polyprenyl-3-methyl-5-hydroxy-6-methoxy-1,4-benzoquinone + Acceptor + H2O (R08775, EC 1.14.13.-). Catalysed by 3-demethoxyubiquinol 3-hydroxylase: Coq7.
* 2-Polyprenyl-3-methyl-5-hydroxy-6-methoxy-1,4-benzoquinone <=> Ubiquinone. 2-Polyprenyl-3-methyl-5-hydroxy-6-methoxy-1,4-benzoquinone + S-Adenosyl-L-methionine <=> Ubiquinone + S-Adenosyl-L-homocysteine (R08781, EC 2.1.1.64). Catalysed by polyprenyldihydroxybenzoate methyltransferase / 3-demethylubiquinol 3-O-methyltransferase: Coq3.
* 2-Polyprenyl-3-methyl-6-methoxy-1,4-benzoquinone <=> 2-Polyprenyl-3-methyl-5-hydroxy-6-methoxy-1,4-benzoquinone. 2-Polyprenyl-3-methyl-6-methoxy-1,4-benzoquinone + NADH + Oxygen <=> 2-Polyprenyl-3-methyl-5-hydroxy-6-methoxy-1,4-benzoquinone + NAD+ + H2O (R13408, EC 1.14.13.253). Catalysed by 3-demethoxyubiquinone 3-hydroxylase (NADH): Coq7.
* D-Fructose 6-phosphate <=> D-Fructose 1,6-bisphosphate. ATP + D-Fructose 6-phosphate <=> ADP + D-Fructose 1,6-bisphosphate (R00756, EC 2.7.1.11). Catalysed by 6-phosphofructokinase 1: Pfk (122571878).
* D-Fructose 1,6-bisphosphate <=> Glycerone phosphate + D-Glyceraldehyde 3-phosphate (R01068, EC 4.1.2.13). Catalysed by fructose-bisphosphate aldolase, class I: Ald1 (122568311), 122568313.
* D-Glyceraldehyde 3-phosphate <=> Glycerone phosphate (R01015, EC 5.3.1.1). Catalysed by triosephosphate isomerase (TIM): Tpi (122573498).
* D-Glyceraldehyde 3-phosphate <=> 3-Phospho-D-glyceroyl phosphate. D-Glyceraldehyde 3-phosphate + Orthophosphate + NAD+ <=> 3-Phospho-D-glyceroyl phosphate + NADH + H+ (R01061, EC 1.2.1.12). Catalysed by glyceraldehyde 3-phosphate dehydrogenase (phosphorylating): 122572041, 122572042.
* D-Glyceraldehyde 3-phosphate + D-Fructose 6-phosphate <=> D-Erythrose 4-phosphate + D-Xylulose 5-phosphate. D-Fructose 6-phosphate + D-Glyceraldehyde 3-phosphate <=> D-Erythrose 4-phosphate + D-Xylulose 5-phosphate (R01067, EC 2.2.1.1). Catalysed by transketolase: 122576914.
* D-Glyceraldehyde 3-phosphate + Sedoheptulose 7-phosphate <=> D-Xylulose 5-phosphate + D-Ribose 5-phosphate. Sedoheptulose 7-phosphate + D-Glyceraldehyde 3-phosphate <=> D-Ribose 5-phosphate + D-Xylulose 5-phosphate (R01641, EC 2.2.1.1). Catalysed by transketolase: 122576914.
* D-Ribose 5-phosphate <=> 5-Phospho-alpha-D-ribose 1-diphosphate. ATP + D-Ribose 5-phosphate <=> AMP + 5-Phospho-alpha-D-ribose 1-diphosphate (R01049, EC 2.7.6.1). Catalysed by ribose-phosphate pyrophosphokinase: Prps (122569336).
* D-Ribose 5-phosphate <=> D-Ribulose 5-phosphate (R01056, EC 5.3.1.6). Catalysed by ribose 5-phosphate isomerase A: Rpi (122575585).
* D-Glyceraldehyde 3-phosphate + Sedoheptulose 7-phosphate <=> D-Erythrose 4-phosphate + D-Fructose 6-phosphate. Sedoheptulose 7-phosphate + D-Glyceraldehyde 3-phosphate <=> D-Erythrose 4-phosphate + D-Fructose 6-phosphate (R08575, EC 2.2.1.2). Catalysed by transaldolase: Taldo (122568645).
* D-Fructose 6-phosphate <=> D-Fructose 1,6-bisphosphate. D-Fructose 1,6-bisphosphate + H2O <=> D-Fructose 6-phosphate + Orthophosphate (R00762, EC 3.1.3.11). Catalysed by fructose-1,6-bisphosphatase I: fbp (122577136).
* L-2-Aminoadipate <=> 2-Oxoadipate. L-2-Aminoadipate + 2-Oxoglutarate <=> 2-Oxoadipate + L-Glutamate (R01939, EC 2.6.1.39). Catalysed by kynurenine/2-aminoadipate aminotransferase: 122565849, 122567376.
* 2-Oxoadipate <=> Glutaryl-CoA. 2-Oxoadipate + CoA + NAD+ <=> Glutaryl-CoA + CO2 + NADH + H+ (R01933, EC 1.2.1.-). Catalysed by dihydrolipoyl dehydrogenase: 122573854; 2-oxoglutarate dehydrogenase E2 component (dihydrolipoamide succinyltransferase): 122567576; 2-oxoadipate dehydrogenase E1 component: 122572120.
* Glutaryl-CoA <=> Crotonoyl-CoA. Glutaryl-CoA + Electron-transferring flavoprotein <=> Crotonoyl-CoA + Reduced electron-transferring flavoprotein + CO2 (R02488, EC 1.3.8.6). Catalysed by glutaryl-CoA dehydrogenase: 122572450.
* L-2-Aminoadipate 6-semialdehyde <=> N6-(L-1,3-Dicarboxypropyl)-L-lysine. N6-(L-1,3-Dicarboxypropyl)-L-lysine + NAD+ + H2O <=> L-Glutamate + L-2-Aminoadipate 6-semialdehyde + NADH + H+ (R02313, EC 1.5.1.9). Catalysed by alpha-aminoadipic semialdehyde synthase: LKRSDH (122572167).
* N6-(L-1,3-Dicarboxypropyl)-L-lysine <=> L-Lysine. N6-(L-1,3-Dicarboxypropyl)-L-lysine + NADP+ + H2O <=> L-Lysine + 2-Oxoglutarate + NADPH + H+ (R00716, EC 1.5.1.8). Catalysed by alpha-aminoadipic semialdehyde synthase: LKRSDH.
* L-2-Aminoadipate <=> L-2-Aminoadipate 6-semialdehyde. L-2-Aminoadipate 6-semialdehyde + NAD+ + H2O <=> L-2-Aminoadipate + NADH + H+ (R03102, EC 1.2.1.31). Catalysed by aldehyde dehydrogenase family 7 member A1: Aldh7A1.
* L-2-Aminoadipate <=> L-2-Aminoadipate 6-semialdehyde. L-2-Aminoadipate 6-semialdehyde + NADP+ + H2O <=> L-2-Aminoadipate + NADPH + H+ (R03103, EC 1.2.1.31). Catalysed by aldehyde dehydrogenase family 7 member A1: Aldh7A1.
* Cephalosporin C <=> (7R)-7-(5-Carboxy-5-oxopentanoyl)aminocephalosporinate. Cephalosporin C + H2O + Oxygen <=> (7R)-7-(5-Carboxy-5-oxopentanoyl)aminocephalosporinate + Ammonia + Hydrogen peroxide (R07400, EC 1.4.3.3). Catalysed by D-amino-acid oxidase: Daao2 (122577816).
* S-Adenosyl-L-methionine <=> S-Adenosylmethioninamine. S-Adenosyl-L-methionine + H+ <=> S-Adenosylmethioninamine + CO2 (R00178, EC 4.1.1.50). Catalysed by S-adenosylmethionine decarboxylase: SamDC (122571760).
* L-Arginine <=> Urea + L-Ornithine. L-Arginine + H2O <=> L-Ornithine + Urea (R00551, EC 3.5.3.1). Catalysed by arginase: arg (122571436).
* L-Arginine <=> L-Citrulline. 2 L-Arginine + 4 Oxygen + 3 NADPH + 3 H+ <=> 2 Nitric oxide + 2 L-Citrulline + 3 NADP+ + 4 H2O (R00557, EC 1.14.13.39). Catalysed by nitric-oxide synthase, brain: Nos (122566286).
* Isocitrate <=> 2-Oxoglutarate. Isocitrate + NAD+ <=> 2-Oxoglutarate + CO2 + NADH + H+ (R00709, EC 1.1.1.41). Catalysed by isocitrate dehydrogenase (NAD+): Idh3b (122568535), Idh3a (122568781), Idh3g (122573827).
* Isocitrate <=> Oxalosuccinate. Isocitrate + NADP+ <=> Oxalosuccinate + NADPH + H+ (R01899, EC 1.1.1.42). Catalysed by isocitrate dehydrogenase: Idh (122572670).
* Oxalosuccinate <=> 2-Oxoglutarate. Oxalosuccinate <=> 2-Oxoglutarate + CO2 (R00268, EC 1.1.1.42). Catalysed by isocitrate dehydrogenase: Idh.
* (S)-Malate <=> Fumarate. (S)-Malate <=> Fumarate + H2O (R01082, EC 4.2.1.2). Catalysed by fumarate hydratase, class II: 122571433.
* D-Glucose 1-phosphate <=> alpha-D-Glucose 6-phosphate (R00959, EC 5.4.2.2). Catalysed by phosphoglucomutase: Pgm1 (122575976); phosphoglucomutase / phosphopentomutase: Pgm2a (122565694).
* alpha-D-Glucose 6-phosphate <=> beta-D-Glucose 6-phosphate (R02739, EC 5.1.3.15, 5.3.1.9). Catalysed by glucose-6-phosphate 1-epimerase: 122571810; glucose-6-phosphate isomerase: Pgi (122568568).
* beta-D-Glucose 6-phosphate <=> D-Glucono-1,5-lactone 6-phosphate. beta-D-Glucose 6-phosphate + NADP+ <=> D-Glucono-1,5-lactone 6-phosphate + NADPH + H+ (R02736, EC 1.1.1.363, 1.1.1.49). Catalysed by glucose-6-phosphate 1-dehydrogenase: Zw (122572049).
* D-Glucono-1,5-lactone 6-phosphate <=> 6-Phospho-D-gluconate. D-Glucono-1,5-lactone 6-phosphate + H2O <=> 6-Phospho-D-gluconate (R02035, EC 3.1.1.31). Catalysed by 6-phosphogluconolactonase: Pgls (122569102).
* 6-Phospho-D-gluconate <=> D-Ribulose 5-phosphate. 6-Phospho-D-gluconate + NADP+ <=> D-Ribulose 5-phosphate + CO2 + NADPH + H+ (R01528, EC 1.1.1.44). Catalysed by 6-phosphogluconate dehydrogenase: Pgd (122573637).
* 6-Phospho-D-gluconate <=> D-Ribulose 5-phosphate. 6-Phospho-D-gluconate + NAD+ <=> D-Ribulose 5-phosphate + CO2 + NADH + H+ (R10221, EC 1.1.1.343). Catalysed by 6-phosphogluconate dehydrogenase: Pgd.
* beta-D-Glucose 6-phosphate <=> D-Glucono-1,5-lactone 6-phosphate. beta-D-Glucose 6-phosphate + NAD+ <=> D-Glucono-1,5-lactone 6-phosphate + NADH + H+ (R10907, EC 1.1.1.363). Catalysed by glucose-6-phosphate 1-dehydrogenase: Zw.
* alpha-D-Glucose 6-phosphate <=> beta-D-Fructose 6-phosphate (R02740, EC 5.3.1.9). Catalysed by glucose-6-phosphate isomerase: Pgi.
* alpha-D-Glucose 6-phosphate <=> D-Fructose 6-phosphate (R13199, EC 5.3.1.9). Catalysed by glucose-6-phosphate isomerase: Pgi.
* D-Glucose 1-phosphate <=> D-Glucose 6-phosphate (R08639, EC 5.4.2.2). Catalysed by phosphoglucomutase: Pgm1.
* D-Glucose 6-phosphate <=> D-Glucose. ATP + D-Glucose <=> ADP + D-Glucose 6-phosphate (R00299, EC 2.7.1.1). Catalysed by hexokinase: 122566758, Hex-A (122575617).
* D-Glucose <=> D-Glucono-1,5-lactone. D-Glucose + Quinone <=> D-Glucono-1,5-lactone + Hydroquinone (R00305, EC 1.1.5.9). Catalysed by glucose 1-dehydrogenase (FAD, quinone): 122567535, 122567536, 122568702.
* D-Glucono-1,5-lactone <=> D-Gluconic acid. D-Glucono-1,5-lactone + H2O <=> D-Gluconic acid (R01519, EC 3.1.1.17). Catalysed by gluconolactonase: 122576425, 122576427.
* D-Glucose 6-phosphate <=> D-Fructose 6-phosphate (R00771, EC 5.3.1.9). Catalysed by glucose-6-phosphate isomerase: Pgi.
* D-Glucose 6-phosphate <=> 1D-myo-Inositol 3-phosphate (R07324, EC 5.5.1.4). Catalysed by myo-inositol-1-phosphate synthase: Inos (122571491).
* 1D-myo-Inositol 3-phosphate <=> myo-Inositol. 1D-myo-Inositol 3-phosphate + H2O <=> myo-Inositol + Orthophosphate (R01187, EC 3.1.3.25). Catalysed by myo-inositol-1(or 4)-monophosphatase: 122569352, 122570271, 122570546, 122570547.
* myo-Inositol <=> 2,4,6/3,5-Pentahydroxycyclohexanone. myo-Inositol + NAD+ <=> 2,4,6/3,5-Pentahydroxycyclohexanone + NADH + H+ (R01183, EC 1.1.1.18). Catalysed by myo-inositol 2-dehydrogenase / D-chiro-inositol 1-dehydrogenase: 122576707.
* Starch <=> D-Glucose 1-phosphate. Starch + Orthophosphate <=> Amylose + D-Glucose 1-phosphate (R02111, EC 2.4.1.1). Catalysed by glycogen phosphorylase: Glyp (122570897); glycogen debranching enzyme: 122573967.
* Starch <=> Maltose + Dextrin. Starch <=> Dextrin + Maltose (R02112, EC 3.2.1.1). Catalysed by alpha-amylase: 122574304.
* Maltodextrin <=> Maltose. Maltodextrin + H2O <=> Maltose (R11262, EC 3.2.1.1). Catalysed by alpha-amylase: 122574304.
* alpha,alpha-Trehalose <=> D-Glucose. alpha,alpha-Trehalose + H2O <=> 2 D-Glucose (R00010, EC 3.2.1.28). Catalysed by alpha,alpha-trehalase: 122574586, 122577840.
* Succinate <=> Succinyl-CoA. GTP + Succinate + CoA <=> GDP + Orthophosphate + Succinyl-CoA (R00432, EC 6.2.1.4). Catalysed by succinyl-CoA synthetase alpha subunit: Scsalpha1 (122566796); succinyl-CoA synthetase beta subunit: ScsbetaG (122575248), 122575329, 122575330.
* Succinate <=> Succinyl-CoA. ITP + Succinate + CoA <=> IDP + Orthophosphate + Succinyl-CoA (R00727, EC 6.2.1.4). Catalysed by succinyl-CoA synthetase alpha subunit: Scsalpha1; succinyl-CoA synthetase beta subunit: ScsbetaG, 122575329, 122575330.
* Succinate <=> Fumarate. Quinone + Succinate <=> Hydroquinone + Fumarate (R02164, EC 1.3.5.1). Catalysed by succinate dehydrogenase (ubiquinone) flavoprotein subunit: SdhA (122565827), 122565828; succinate dehydrogenase (ubiquinone) iron-sulfur subunit: 122565982, SdhB (122566290); succinate dehydrogenase (ubiquinone) cytochrome b560 subunit: 122574627; succinate dehydrogenase (ubiquinone) membrane anchor subunit: SdhD (122573819).
* L-Threonine <=> Glycine. L-Threonine <=> Glycine + Acetaldehyde (R00751, EC 4.1.2.48). Catalysed by threonine aldolase: 122577474.
* L-Threonine <=> 2-Oxobutanoate. L-Threonine <=> 2-Oxobutanoate + Ammonia (R00996, EC 4.3.1.19). Catalysed by threonine dehydratase: 122567944.
* Fe-coproporphyrin III <=> Coproporphyrin III. Fe-coproporphyrin III + 2 H+ <=> Coproporphyrin III + Fe2+ (R11329, EC 4.99.1.9). Catalysed by protoporphyrin/coproporphyrin ferrochelatase: FeCH.
* Aminofructose 6-phosphate <=> Iminoerythrose 4-phosphate. Aminofructose 6-phosphate + D-Ribose 5-phosphate <=> Iminoerythrose 4-phosphate + Sedoheptulose 7-phosphate (R06590, EC 2.2.1.1). Catalysed by transketolase: 122576914.
* AMP <=> ADP. ATP + AMP <=> 2 ADP (R00127, EC 2.7.4.3). Catalysed by adenylate kinase: 122568294, Ak1 (122569681), Ak2 (122570885), 122577936; adenylate kinase: Ak6 (122571365).
* AMP <=> IMP. AMP + H2O <=> IMP + Ammonia (R00181, EC 3.5.4.6). Catalysed by AMP deaminase: AMPdeam (122577020).
* IMP <=> 1-(5'-Phosphoribosyl)-5-formamido-4-imidazolecarboxamide. IMP + H2O <=> 1-(5'-Phosphoribosyl)-5-formamido-4-imidazolecarboxamide (R01127, EC 3.5.4.10). Catalysed by phosphoribosylaminoimidazolecarboxamide formyltransferase / IMP cyclohydrolase: 122570643.
* IMP <=> Xanthosine 5'-phosphate. IMP + NAD+ + H2O <=> Xanthosine 5'-phosphate + NADH + H+ (R01130, EC 1.1.1.205). Catalysed by IMP dehydrogenase: ras (122567902), 122573153.
* Xanthosine 5'-phosphate <=> Xanthosine. Xanthosine 5'-phosphate + H2O <=> Xanthosine + Orthophosphate (R02719, EC 3.1.3.5). Catalysed by 5'-nucleotidase: Nt5b (122575627); 5'-nucleotidase: 122574608.
* Xanthosine <=> Xanthine. Xanthosine + Orthophosphate <=> Xanthine + alpha-D-Ribose 1-phosphate (R02297, EC 2.4.2.1). Catalysed by purine-nucleoside phosphorylase: 122571302.
* AMP <=> ADP. Nucleoside triphosphate + AMP <=> NDP + ADP (R00333, EC 2.7.4.10). Catalysed by nucleoside-triphosphate--adenylate kinase: Ak3 (122573096).
* L-Asparagine <=> L-Aspartate. L-Asparagine + H2O <=> L-Aspartate + Ammonia (R00485, EC 3.5.1.1). Catalysed by L-asparaginase / beta-aspartyl-peptidase: 122576110.
* Sulfate <=> Adenylyl sulfate. ATP + Sulfate <=> Diphosphate + Adenylyl sulfate (R00529, EC 2.7.7.4). Catalysed by 3'-phosphoadenosine 5'-phosphosulfate synthase: Papss (122571754), 122576278.
* L-Asparagine <=> L-Aspartate. ATP + L-Aspartate + L-Glutamine + H2O <=> AMP + Diphosphate + L-Asparagine + L-Glutamate (R00578, EC 6.3.5.4). Catalysed by asparagine synthase (glutamine-hydrolysing): AsnS (122568465).
* N-Acetylornithine <=> L-Ornithine. N-Acetylornithine + H2O <=> Acetate + L-Ornithine (R00669, EC 3.5.1.14). Catalysed by aminoacylase: 122576424.
* (S)-Lactate <=> Pyruvate. (S)-Lactate + NAD+ <=> Pyruvate + NADH + H+ (R00703, EC 1.1.1.27). Catalysed by L-lactate dehydrogenase: 122569035, 122569036, 122569038, 122569039.
* Ethanol <=> Acetaldehyde. Ethanol + NADP+ <=> Acetaldehyde + NADPH + H+ (R00746, EC 1.1.1.2). Catalysed by alcohol dehydrogenase (NADP+): 122567579, 122575214.
* Ethanol <=> Acetaldehyde. Ethanol + NAD+ <=> Acetaldehyde + NADH + H+ (R00754, EC 1.1.1.1). Catalysed by S-(hydroxymethyl)glutathione dehydrogenase / alcohol dehydrogenase: Fdh (122567231).
* 5-Phosphoribosylamine <=> 5-Phospho-alpha-D-ribose 1-diphosphate. 5-Phosphoribosylamine + Diphosphate + L-Glutamate <=> L-Glutamine + 5-Phospho-alpha-D-ribose 1-diphosphate + H2O (R01072, EC 2.4.2.14). Catalysed by amidophosphoribosyltransferase: 122565778.
* L-Leucine <=> 4-Methyl-2-oxopentanoate. L-Leucine + 2-Oxoglutarate <=> 4-Methyl-2-oxopentanoate + L-Glutamate (R01090, EC 2.6.1.42). Catalysed by branched-chain amino acid aminotransferase: Bcat.
* Butanoyl-CoA <=> Crotonoyl-CoA. Butanoyl-CoA + FAD <=> FADH2 + Crotonoyl-CoA (R01175, EC 1.3.3.6, 1.3.8.1, 1.3.8.7). Catalysed by acyl-CoA oxidase: 122571085, 122575783, 122575790, 122575805; butyryl-CoA dehydrogenase: Arc42 (122577634); acyl-CoA dehydrogenase: Mcad (122569335); short-chain 2-methylacyl-CoA dehydrogenase: 122575479.
* alpha-D-Glucose <=> beta-D-Glucose (R01602, EC 5.1.3.3). Catalysed by aldose 1-epimerase: 122572294, 122572365, 122573386.
* beta-D-Glucose <=> beta-D-Glucose 6-phosphate. ATP + beta-D-Glucose <=> ADP + beta-D-Glucose 6-phosphate (R01600, EC 2.7.1.1). Catalysed by hexokinase: 122566758, Hex-A.
* beta-D-Glucose <=> beta-D-Glucose 6-phosphate. beta-D-Glucose + ADP <=> beta-D-Glucose 6-phosphate + AMP (R09086, EC 2.7.1.147). Catalysed by ADP-dependent glucokinase: 122573220.
* alpha-D-Glucose <=> alpha-D-Glucose 6-phosphate. ATP + alpha-D-Glucose <=> ADP + alpha-D-Glucose 6-phosphate (R01786, EC 2.7.1.1). Catalysed by hexokinase: 122566758, Hex-A.
* 2-Hexaprenyl-3-methyl-5-hydroxy-6-methoxy-1,4-benzoquinone <=> Ubiquinone-6. 2-Hexaprenyl-3-methyl-5-hydroxy-6-methoxy-1,4-benzoquinone + S-Adenosyl-L-methionine <=> Ubiquinone-6 + S-Adenosyl-L-homocysteine (R02175, EC 2.1.1.64). Catalysed by polyprenyldihydroxybenzoate methyltransferase / 3-demethylubiquinol 3-O-methyltransferase: Coq3.
* Bilirubin <=> Bilirubin beta-diglucuronide. 2 UDP-glucuronate + Bilirubin <=> 2 UDP + Bilirubin beta-diglucuronide (R02389, EC 2.4.1.17). Catalysed by glucuronosyltransferase: 122566754, 122567168, 122569359, 122570484, 122572378, 122572380, 122572381.
* Bilirubin beta-diglucuronide <=> D-Urobilinogen. Bilirubin beta-diglucuronide + 2 H2O + 3 Reduced acceptor <=> D-Urobilinogen + 2 D-Glucuronate + 3 Acceptor (R04979, EC 3.2.1.31). Catalysed by beta-glucuronidase: 122570959.
* Bilirubin <=> Biliverdin. Bilirubin + NAD+ <=> Biliverdin + NADH + H+ (R02391, EC 1.3.1.24). Catalysed by biliverdin reductase / flavin reductase: 122567783.
* Bilirubin <=> Biliverdin. Bilirubin + NADP+ <=> Biliverdin + NADPH + H+ (R02393, EC 1.3.1.24). Catalysed by biliverdin reductase / flavin reductase: 122567783.
* Long-chain acyl-CoA <=> Long-chain alcohol. Long-chain acyl-CoA + 2 NADPH + 2 H+ <=> Long-chain alcohol + 2 NADP+ + CoA (R10104, EC 1.2.1.84). Catalysed by alcohol-forming fatty acyl-CoA reductase: 122568031, 122568604, 122568926, 122569061, 122573300, FAR1 (122573325), 122573409, 122573410, 122573566, 122573805, 122574156, 122576865, 122576866, 122576867, 122576884, 122576899, 122576917, 122576918, 122576919, 122576920, 122576921, 122577073, 122577076, 122577080, 122577088, 122577401, 122577405, 122577425, 122577490.
* (S)-3-Hydroxybutanoyl-CoA <=> Crotonoyl-CoA. (S)-3-Hydroxybutanoyl-CoA <=> Crotonoyl-CoA + H2O (R03026, EC 4.2.1.17). Catalysed by enoyl-CoA hydratase: Echs1 (122576708); enoyl-CoA hydratase / long-chain 3-hydroxyacyl-CoA dehydrogenase: Mtpalpha (122572468).
* (S)-2-Methylbutanoyl-CoA <=> 2-Methylbut-2-enoyl-CoA. (S)-2-Methylbutanoyl-CoA + Acceptor <=> 2-Methylbut-2-enoyl-CoA + Reduced acceptor (R03172, EC 1.3.8.1, 1.3.8.5, 1.3.8.7). Catalysed by butyryl-CoA dehydrogenase: Arc42; acyl-CoA dehydrogenase: Mcad; short-chain 2-methylacyl-CoA dehydrogenase: 122575479.
* Links (S)-2-Methylbutanoyl-CoA and CoA. (S)-2-Methylbutanoyl-CoA + Enzyme N6-(dihydrolipoyl)lysine <=> CoA + [Dihydrolipoyllysine-residue (2-methylpropanoyl)transferase] S-(2-methylbutanoyl)dihydrolipoyllysine (R03174, EC 2.3.1.168). Catalysed by 2-oxoisovalerate dehydrogenase E2 component (dihydrolipoyl transacylase): Dbct (122572816).
* (2E,6E)-Farnesol <=> 2-trans,6-trans-Farnesal. (2E,6E)-Farnesol + NADP+ <=> 2-trans,6-trans-Farnesal + NADPH + H+ (R03264, EC 1.1.1.216). Catalysed by NADP+-dependent farnesol dehydrogenase: 122568128, 122568129, 122568130, 122575922.
* 5-Phosphoribosylamine <=> 5'-Phosphoribosylglycinamide. ATP + 5-Phosphoribosylamine + Glycine <=> ADP + Orthophosphate + 5'-Phosphoribosylglycinamide (R04144, EC 6.3.4.13). Catalysed by phosphoribosylamine--glycine ligase / phosphoribosylglycinamide formyltransferase / phosphoribosylformylglycinamidine cyclo-ligase: Gart (122565974).
* 5'-Phosphoribosylglycinamide <=> 5'-Phosphoribosyl-N-formylglycinamide. 10-Formyltetrahydrofolate + 5'-Phosphoribosylglycinamide <=> Tetrahydrofolate + 5'-Phosphoribosyl-N-formylglycinamide (R04325, EC 2.1.2.2). Catalysed by phosphoribosylamine--glycine ligase / phosphoribosylglycinamide formyltransferase / phosphoribosylformylglycinamidine cyclo-ligase: Gart.
* 5'-Phosphoribosyl-N-formylglycinamide <=> 2-(Formamido)-N1-(5'-phosphoribosyl)acetamidine. ATP + 5'-Phosphoribosyl-N-formylglycinamide + L-Glutamine + H2O <=> ADP + Orthophosphate + 2-(Formamido)-N1-(5'-phosphoribosyl)acetamidine + L-Glutamate (R04463, EC 6.3.5.3). Catalysed by phosphoribosylformylglycinamidine synthase: Pfas (122573695).
* 2-(Formamido)-N1-(5'-phosphoribosyl)acetamidine <=> Aminoimidazole ribotide. ATP + 2-(Formamido)-N1-(5'-phosphoribosyl)acetamidine <=> ADP + Orthophosphate + Aminoimidazole ribotide (R04208, EC 6.3.3.1). Catalysed by phosphoribosylamine--glycine ligase / phosphoribosylglycinamide formyltransferase / phosphoribosylformylglycinamidine cyclo-ligase: Gart.
* 1-(5-Phospho-D-ribosyl)-5-amino-4-imidazolecarboxylate <=> Aminoimidazole ribotide. 1-(5-Phospho-D-ribosyl)-5-amino-4-imidazolecarboxylate <=> Aminoimidazole ribotide + CO2 (R04209, EC 4.1.1.21). Catalysed by phosphoribosylaminoimidazole carboxylase / phosphoribosylaminoimidazole-succinocarboxamide synthase: Paics (122565783).
* 1-(5-Phospho-D-ribosyl)-5-amino-4-imidazolecarboxylate <=> 1-(5'-Phosphoribosyl)-5-amino-4-(N-succinocarboxamide)-imidazole. ATP + 1-(5-Phospho-D-ribosyl)-5-amino-4-imidazolecarboxylate + L-Aspartate <=> ADP + Orthophosphate + 1-(5'-Phosphoribosyl)-5-amino-4-(N-succinocarboxamide)-imidazole (R04591, EC 6.3.2.6). Catalysed by phosphoribosylaminoimidazole carboxylase / phosphoribosylaminoimidazole-succinocarboxamide synthase: Paics.
* 1-(5'-Phosphoribosyl)-5-amino-4-(N-succinocarboxamide)-imidazole <=> 1-(5'-Phosphoribosyl)-5-amino-4-imidazolecarboxamide. 1-(5'-Phosphoribosyl)-5-amino-4-(N-succinocarboxamide)-imidazole <=> Fumarate + 1-(5'-Phosphoribosyl)-5-amino-4-imidazolecarboxamide (R04559, EC 4.3.2.2). Catalysed by adenylosuccinate lyase: Adsl (122574671).
* 1-(5'-Phosphoribosyl)-5-amino-4-imidazolecarboxamide <=> 1-(5'-Phosphoribosyl)-5-formamido-4-imidazolecarboxamide. 10-Formyltetrahydrofolate + 1-(5'-Phosphoribosyl)-5-amino-4-imidazolecarboxamide <=> Tetrahydrofolate + 1-(5'-Phosphoribosyl)-5-formamido-4-imidazolecarboxamide (R04560, EC 2.1.2.3). Catalysed by phosphoribosylaminoimidazolecarboxamide formyltransferase / IMP cyclohydrolase: 122570643.
* (2S,3S)-3-Hydroxy-2-methylbutanoyl-CoA <=> 2-Methylacetoacetyl-CoA. (2S,3S)-3-Hydroxy-2-methylbutanoyl-CoA + NAD+ <=> 2-Methylacetoacetyl-CoA + NADH + H+ (R04203, EC 1.1.1.178, 1.1.1.35). Catalysed by 3-hydroxyacyl-CoA dehydrogenase / 3-hydroxy-2-methylbutyryl-CoA dehydrogenase: 122569073, 122569811, 122572480, 122572547.
* (2S,3S)-3-Hydroxy-2-methylbutanoyl-CoA <=> 2-Methylbut-2-enoyl-CoA. (2S,3S)-3-Hydroxy-2-methylbutanoyl-CoA <=> 2-Methylbut-2-enoyl-CoA + H2O (R04204, EC 4.2.1.17). Catalysed by enoyl-CoA hydratase: Echs1; enoyl-CoA hydratase / long-chain 3-hydroxyacyl-CoA dehydrogenase: Mtpalpha.
* 1,7-Dimethylxanthine <=> 1,7-Dimethyluric acid. 1,7-Dimethylxanthine + Oxygen + H2O <=> 1,7-Dimethyluric acid + Hydrogen peroxide (R07977, EC 1.17.3.2). Catalysed by xanthine dehydrogenase/oxidase: ry (122571097), 122576656.
* alpha-D-Glucose <=> alpha-D-Glucose 6-phosphate. alpha-D-Glucose + ADP <=> alpha-D-Glucose 6-phosphate + AMP (R09085, EC 2.7.1.147). Catalysed by ADP-dependent glucokinase: 122573220.
* Very-long-chain (3R)-3-hydroxyacyl-CoA <=> Very-long-chain 3-oxoacyl-CoA. Very-long-chain (3R)-3-hydroxyacyl-CoA + NADP+ <=> Very-long-chain 3-oxoacyl-CoA + NADPH + H+ (R10826, EC 1.1.1.330). Catalysed by 17beta-estradiol 17-dehydrogenase / very-long-chain 3-oxoacyl-CoA reductase: 122568661, 122569797.
* Very-long-chain (3R)-3-hydroxyacyl-CoA <=> Very-long-chain trans-2,3-dehydroacyl-CoA. Very-long-chain (3R)-3-hydroxyacyl-CoA <=> Very-long-chain trans-2,3-dehydroacyl-CoA + H2O (R10827, EC 4.2.1.134). Catalysed by very-long-chain (3R)-3-hydroxyacyl-CoA dehydratase: Hacd1 (122572139), 122575989.
* Very-long-chain trans-2,3-dehydroacyl-CoA <=> Very-long-chain acyl-CoA. Very-long-chain acyl-CoA + NADP+ <=> Very-long-chain trans-2,3-dehydroacyl-CoA + NADPH + H+ (R10828, EC 1.3.1.93). Catalysed by very-long-chain enoyl-CoA reductase: Sc2 (122567664).
* UDP-glucose <=> D-Glucose 1-phosphate. UTP + D-Glucose 1-phosphate <=> Diphosphate + UDP-glucose (R00289, EC 2.7.7.9). Catalysed by UTP--glucose-1-phosphate uridylyltransferase: UGP (122576762).
* UDP-glucose <=> Amylose. UDP-glucose + Amylose <=> UDP + Amylose (R00292, EC 2.4.1.11). Catalysed by glycogen synthase: GlyS (122573341).
* D-Fructose <=> D-Fructose 6-phosphate. ATP + D-Fructose <=> ADP + D-Fructose 6-phosphate (R00760, EC 2.7.1.1). Catalysed by hexokinase: 122566758, Hex-A.
* Sucrose <=> D-Fructose. Sucrose + H2O <=> D-Fructose + D-Glucose (R00801, EC 3.2.1.20). Catalysed by alpha-glucosidase: 122568556, 122568557, Hbg2 (122570016), 122570353; lysosomal alpha-glucosidase: 122571158.
* UDP-glucose <=> alpha,alpha'-Trehalose 6-phosphate. UDP-glucose + alpha-D-Glucose 6-phosphate <=> UDP + alpha,alpha'-Trehalose 6-phosphate (R02737, EC 2.4.1.15). Catalysed by trehalose 6-phosphate synthase/phosphatase: Tps1 (122568621).
* alpha,alpha'-Trehalose 6-phosphate <=> alpha,alpha-Trehalose. alpha,alpha'-Trehalose 6-phosphate + H2O <=> alpha,alpha-Trehalose + Orthophosphate (R02778, EC 3.1.3.12). Catalysed by trehalose 6-phosphate synthase/phosphatase: Tps1.
* (S)-3-Methyl-2-oxopentanoic acid + Enzyme N6-(lipoyl)lysine <=> [Dihydrolipoyllysine-residue (2-methylpropanoyl)transferase] S-(2-methylbutanoyl)dihydrolipoyllysine + CO2 (R04225, EC 1.2.4.4). Catalysed by 2-oxoisovalerate dehydrogenase E1 component subunit alpha: BckdhA (122567484); 2-oxoisovalerate dehydrogenase E1 component subunit beta: BckdhB (122566956).
* Enzyme N6-(dihydrolipoyl)lysine + NAD+ <=> Enzyme N6-(lipoyl)lysine + NADH + H+ (R07618, EC 1.8.1.4). Catalysed by dihydrolipoyl dehydrogenase: 122573854.

Other genes on the map:
* 122569431: putative inositol monophosphatase 3 [K15759; EC 3.1.3.7]

Name of this pathway: Biosynthesis of secondary metabolites - Bombus pyrosoma
KEGG pathway bpyo01110

Modules complete in this genome:
* C10-C20 isoprenoid biosynthesis, non-plant eukaryotes (M00367)
* C5 isoprenoid biosynthesis, mevalonate pathway (M00095)
